One subsystem of Gut microbiome atlas model msp_0021, a genome-scale metabolic model of Bacteroides xylanisolvens (metagenomic species pangenome msp_0021): 171 reactions.
The model file names no subsystems; reactions are grouped by the subsystem or pathway that their identifiers have in BiGG, VMH, KEGG or MetaCyc, so a group may be only a fragment of its pathway.

reaction | equation | compartment | EC | gene rule | PMID
t_Cl | Cl- [boundary] ⇌ Cl- [cytosol] | several | - | - | -
t_Sulfate | Sulfate [boundary] ⇌ Sulfate [cytosol] | several | - | - | -
t_Cu2+ | Cu2+ [boundary] ⇌ Cu2+ [cytosol] | several | - | - | -
t_Mg | Mg [boundary] ⇌ Mg [cytosol] | several | - | - | -
t_Ca2+ | Ca2+ [boundary] ⇌ Ca2+ [cytosol] | several | - | - | -
t_NH3 | NH3 [boundary] ⇌ NH3 [cytosol] | several | - | - | -
t_H2O | H2O [boundary] ⇌ H2O [cytosol] | several | - | - | -
t_Biomass | Biomass [boundary] ⇌ Biomass [cytosol] | several | - | - | -
t_Butyrate | Butyrate [boundary] ⇌ Butyrate [cytosol] | several | - | - | -
t_D-Lactate | D-Lactate [boundary] ⇌ D-Lactate [cytosol] | several | - | - | -
t_Ethanol | Ethanol [boundary] ⇌ Ethanol [cytosol] | several | - | - | -
t_Formate | Formate [boundary] ⇌ Formate [cytosol] | several | - | - | -
t_H2 | H2 [boundary] ⇌ H2 [cytosol] | several | - | - | -
t_Nitrite | Nitrite [boundary] ⇌ Nitrite [cytosol] | several | - | - | -
t_Phosphate | Phosphate [boundary] ⇌ Phosphate [cytosol] | several | - | - | -
t_Propionate | Propionate [boundary] ⇌ Propionate [cytosol] | several | - | - | -
t_O2 | O2 [boundary] ⇌ O2 [cytosol] | several | - | - | -
t_D-Glucose | D-Glucose [boundary] ⇌ D-Glucose [cytosol] | several | - | - | -
t_CO2 | CO2 [boundary] ⇌ CO2 [cytosol] | several | - | - | -
t_Acetate | Acetate [boundary] ⇌ Acetate [cytosol] | several | - | - | -
t_Succinate | Succinate [boundary] ⇌ Succinate [cytosol] | several | - | - | -
t_(S,S)-2,3-Butanediol | (S,S)-2,3-Butanediol [boundary] ⇌ (S,S)-2,3-Butanediol [cytosol] | several | - | - | -
t_H2S | H2S [boundary] ⇌ H2S [cytosol] | several | - | - | -
t_Fe2 | Fe2+ [boundary] ⇌ Fe2+ [cytosol] | several | - | - | -
t_fe3 | fe3 [boundary] ⇌ fe3 [cytosol] | several | - | - | -
t_Acetaldehyde | Acetaldehyde [boundary] ⇌ Acetaldehyde [cytosol] | several | - | - | -
t_Adenosine | Adenosine [boundary] ⇌ Adenosine [cytosol] | several | - | - | -
t_Allantoin | Allantoin [boundary] ⇌ Allantoin [cytosol] | several | - | - | -
t_AMP | AMP [boundary] ⇌ AMP [cytosol] | several | - | - | -
t_Amylotriose | Amylotriose [boundary] ⇌ Amylotriose [cytosol] | several | - | - | -
t_BIOT | BIOT [boundary] ⇌ BIOT [cytosol] | several | - | - | -
t_Choline | Choline [boundary] ⇌ Choline [cytosol] | several | - | - | -
t_Cytidine | Cytidine [boundary] ⇌ Cytidine [cytosol] | several | - | - | -
t_Cytosine | Cytosine [boundary] ⇌ Cytosine [cytosol] | several | - | - | -
t_DAlanine | D-Alanine [boundary] ⇌ D-Alanine [cytosol] | several | - | - | -
t_Deoxyadenosine | Deoxyadenosine [boundary] ⇌ Deoxyadenosine [cytosol] | several | - | - | -
t_Deoxycytidine | Deoxycytidine [boundary] ⇌ Deoxycytidine [cytosol] | several | - | - | -
t_Deoxyguanosine | Deoxyguanosine [boundary] ⇌ Deoxyguanosine [cytosol] | several | - | - | -
t_Deoxyinosine | Deoxyinosine [boundary] ⇌ Deoxyinosine [cytosol] | several | - | - | -
t_Deoxyuridine | Deoxyuridine [boundary] ⇌ Deoxyuridine [cytosol] | several | - | - | -
t_DRibose | D-Ribose [boundary] ⇌ D-Ribose [cytosol] | several | - | - | -
t_DSerine | D-Serine [boundary] ⇌ D-Serine [cytosol] | several | - | - | -
t_GLUM | GLUM [boundary] ⇌ GLUM [cytosol] | several | - | - | -
t_Glycerol | Glycerol [boundary] ⇌ Glycerol [cytosol] | several | - | - | -
t_GSH | GSH [boundary] ⇌ GSH [cytosol] | several | - | - | -
t_Guanine | Guanine [boundary] ⇌ Guanine [cytosol] | several | - | - | -
t_H2S2O3 | H2S2O3 [boundary] ⇌ H2S2O3 [cytosol] | several | - | - | -
t_Heme | Heme [boundary] ⇌ Heme [cytosol] | several | - | - | -
t_Homocysteine | Homocysteine [boundary] ⇌ Homocysteine [cytosol] | several | - | - | -
t_HYXN | HYXN [boundary] ⇌ HYXN [cytosol] | several | - | - | -
t_Inosine | Inosine [boundary] ⇌ Inosine [cytosol] | several | - | - | -
t_LACT | LACT [boundary] ⇌ LACT [cytosol] | several | - | - | -
t_LAlanine | L-Alanine [boundary] ⇌ L-Alanine [cytosol] | several | - | - | -
t_LArabinose | L-Arabinose [boundary] ⇌ L-Arabinose [cytosol] | several | - | - | -
t_LArginine | L-Arginine [boundary] ⇌ L-Arginine [cytosol] | several | - | - | -
t_LAsparagine | L-Asparagine [boundary] ⇌ L-Asparagine [cytosol] | several | - | - | -
t_LAspartate | L-Aspartate [boundary] ⇌ L-Aspartate [cytosol] | several | - | - | -
t_LCysteine | L-Cysteine [boundary] ⇌ L-Cysteine [cytosol] | several | - | - | -
t_LGlutamate | L-Glutamate [boundary] ⇌ L-Glutamate [cytosol] | several | - | - | -
t_LGlutamine | L-Glutamine [boundary] ⇌ L-Glutamine [cytosol] | several | - | - | -
t_LHistidine | L-Histidine [boundary] ⇌ L-Histidine [cytosol] | several | - | - | -
t_LInositol | L-Inositol [boundary] ⇌ L-Inositol [cytosol] | several | - | - | -
t_LIsoleucine | L-Isoleucine [boundary] ⇌ L-Isoleucine [cytosol] | several | - | - | -
t_LLeucine | L-Leucine [boundary] ⇌ L-Leucine [cytosol] | several | - | - | -
t_LLysine | L-Lysine [boundary] ⇌ L-Lysine [cytosol] | several | - | - | -
t_LMethionine | L-Methionine [boundary] ⇌ L-Methionine [cytosol] | several | - | - | -
t_LPhenylalanine | L-Phenylalanine [boundary] ⇌ L-Phenylalanine [cytosol] | several | - | - | -
t_LThreonine | L-Threonine [boundary] ⇌ L-Threonine [cytosol] | several | - | - | -
t_LTryptophan | L-Tryptophan [boundary] ⇌ L-Tryptophan [cytosol] | several | - | - | -
t_LTyrosine | L-Tyrosine [boundary] ⇌ L-Tyrosine [cytosol] | several | - | - | -
t_LValine | L-Valine [boundary] ⇌ L-Valine [cytosol] | several | - | - | -
t_Maltose | Maltose [boundary] ⇌ Maltose [cytosol] | several | - | - | -
t_Niacin | Niacin [boundary] ⇌ Niacin [cytosol] | several | - | - | -
t_Ornithine | Ornithine [boundary] ⇌ Ornithine [cytosol] | several | - | - | -
t_PPi | PPi [boundary] ⇌ PPi [cytosol] | several | - | - | -
t_Pyridoxol | Pyridoxol [boundary] ⇌ Pyridoxol [cytosol] | several | - | - | -
t_XAN | XAN [boundary] ⇌ XAN [cytosol] | several | - | - | -
t_1,3Propanediol | 1,3-Propanediol [boundary] ⇌ 1,3-Propanediol [cytosol] | several | - | - | -
t_5Deoxyadenosine | 5'-Deoxyadenosine [boundary] ⇌ 5'-Deoxyadenosine [cytosol] | several | - | - | -
t_Acetoacetate | Acetoacetate [boundary] ⇌ Acetoacetate [cytosol] | several | - | - | -
t_BET | BET [boundary] ⇌ BET [cytosol] | several | - | - | -
t_Calomide | Calomide [boundary] ⇌ Calomide [cytosol] | several | - | - | -
t_Carnosine | Carnosine [boundary] ⇌ Carnosine [cytosol] | several | - | - | -
t_Cbl | Cbl [boundary] ⇌ Cbl [cytosol] | several | - | - | -
t_Citrate | Citrate [boundary] ⇌ Citrate [cytosol] | several | - | - | -
t_CysGly | Cys-Gly [boundary] ⇌ Cys-Gly [cytosol] | several | - | - | -
t_Dulcose | Dulcose [boundary] ⇌ Dulcose [cytosol] | several | - | - | -
t_Glycine | Glycine [boundary] ⇌ Glycine [cytosol] | several | - | - | -
t_Glycolaldehyde | Glycolaldehyde [boundary] ⇌ Glycolaldehyde [cytosol] | several | - | - | -
t_LProline | L-Proline [boundary] ⇌ L-Proline [cytosol] | several | - | - | -
t_Maltohexaose | Maltohexaose [boundary] ⇌ Maltohexaose [cytosol] | several | - | - | -
t_Methanol | Methanol [boundary] ⇌ Methanol [cytosol] | several | - | - | -
t_NAcetylDglucosamine | N-Acetyl-D-glucosamine [boundary] ⇌ N-Acetyl-D-glucosamine [cytosol] | several | - | - | -
t_PM | PM [boundary] ⇌ PM [cytosol] | several | - | - | -
t_Putrescine | Putrescine [boundary] ⇌ Putrescine [cytosol] | several | - | - | -
t_Pyridoxal | Pyridoxal [boundary] ⇌ Pyridoxal [cytosol] | several | - | - | -
t_Riboflavin | Riboflavin [boundary] ⇌ Riboflavin [cytosol] | several | - | - | -
t_Salicin | Salicin [boundary] ⇌ Salicin [cytosol] | several | - | - | -
t_Sorbitol | Sorbitol [boundary] ⇌ Sorbitol [cytosol] | several | - | - | -
t_Spermidine | Spermidine [boundary] ⇌ Spermidine [cytosol] | several | - | - | -
t_Sucrose | Sucrose [boundary] ⇌ Sucrose [cytosol] | several | - | - | -
t_Taurine | Taurine [boundary] ⇌ Taurine [cytosol] | several | - | - | -
t_Thiamin | Thiamin [boundary] ⇌ Thiamin [cytosol] | several | - | - | -
t_Thyminose | Thyminose [boundary] ⇌ Thyminose [cytosol] | several | - | - | -
t_TRHL | TRHL [boundary] ⇌ TRHL [cytosol] | several | - | - | -
t_Uracil | Uracil [boundary] ⇌ Uracil [cytosol] | several | - | - | -
t_Uridine | Uridine [boundary] ⇌ Uridine [cytosol] | several | - | - | -
t_Ursin | Ursin [boundary] ⇌ Ursin [cytosol] | several | - | - | -
t_Mn2+ | Mn2+ [boundary] ⇌ Mn2+ [cytosol] | several | - | - | -
t_Formaldehyde | Formaldehyde [boundary] ⇌ Formaldehyde [cytosol] | several | - | - | -
t_Fumarate | Fumarate [boundary] ⇌ Fumarate [cytosol] | several | - | - | -
t_Oxidized glutathione | Oxidized glutathione [boundary] ⇌ Oxidized glutathione [cytosol] | several | - | - | -
t_Adenine | Adenine [boundary] ⇌ Adenine [cytosol] | several | - | - | -
t_Nicotinamide | Nicotinamide [boundary] ⇌ Nicotinamide [cytosol] | several | - | - | -
t_4-Hydroxybenzoate | 4-Hydroxybenzoate [boundary] ⇌ 4-Hydroxybenzoate [cytosol] | several | - | - | -
t_Co2+ | Co2+ [boundary] ⇌ Co2+ [cytosol] | several | - | - | -
t_D-Arabinose | D-Arabinose [boundary] ⇌ D-Arabinose [cytosol] | several | - | - | -
t_D-Glutamate | D-Glutamate [boundary] ⇌ D-Glutamate [cytosol] | several | - | - | -
t_Nitrate | Nitrate [boundary] ⇌ Nitrate [cytosol] | several | - | - | -
t_Chorismate | Chorismate [boundary] ⇌ Chorismate [cytosol] | several | - | - | -
t_Folate | Folate [boundary] ⇌ Folate [cytosol] | several | - | - | -
t_N-Acetyl-D-mannosamine | N-Acetyl-D-mannosamine [boundary] ⇌ N-Acetyl-D-mannosamine [cytosol] | several | - | - | -
t_Siroheme | Siroheme [boundary] ⇌ Siroheme [cytosol] | several | - | - | -
t_Selenate | Selenate [boundary] ⇌ Selenate [cytosol] | several | - | - | -
t_Menaquinone 7 | Menaquinone 7 [boundary] ⇌ Menaquinone 7 [cytosol] | several | - | - | -
NADH dehydrogenase (menaquinone-7 & 4 protons) | NADH [cytosol] + 5 H+ [cytosol] + Menaquinone 7 [cytosol] → NAD [cytosol] + mql7 [cytosol] + 4 H+ [extracellularC] | several | 1.6.5.3 | - | -
Nitrite Reductase | 3 mql7 [cytosol] + 2 H+ [extracellular] + Nitrite [extracellular] → 3 Menaquinone 7 [cytosol] + NH3 [extracellular] + 2 H2O [extracellular] | several | 1.7.2.2 | - | -
NADH dehydrogenase (Menaquinone 7 & 2 protons) | NADH [cytosol] + 3 H+ [cytosol] + Menaquinone 7 [cytosol] → NAD [cytosol] + mql7 [cytosol] + 2 H+ [extracellularC] | several | - | - | -
t_2-Demethylmenaquinone 8 | 2-Demethylmenaquinone 8 [boundary] ⇌ 2-Demethylmenaquinone 8 [cytosol] | several | - | - | -
NADH dehydrogenase (demethylmenaquinone-8 & 3 protons) (periplasm) | NADH [cytosol] + 2-Demethylmenaquinone 8 [cytosol] + H+ [extracellularC] → NAD [cytosol] + 2-Demethylmenaquinol 8 [cytosol] | several | 1.6.5.3 | - | -
NADH dehydrogenase (demethylmenaquinone-8 & 2.8 protons) | NADH [cytosol] + 3.8 H+ [cytosol] + 2-Demethylmenaquinone 8 [cytosol] → NAD [cytosol] + 2-Demethylmenaquinol 8 [cytosol] + 2.8 H+ [extracellularC] | several | 1.6.5.3 | - | -
t_Menaquinone 8 | Menaquinone 8 [boundary] ⇌ Menaquinone 8 [cytosol] | several | - | - | -
NADH dehydrogenase (menaquinone-8 & 3 protons) (periplasm) | NADH [cytosol] + 4 H+ [cytosol] + Menaquinone 8 [cytosol] → NAD [cytosol] + Menaquinol 8 [cytosol] + 3 H+ [extracellularC] | several | 1.6.5.3 | - | -
NADH dehydrogenase (menaquinone-8 & 2 protons) | NADH [cytosol] + 3 H+ [cytosol] + Menaquinone 8 [cytosol] → NAD [cytosol] + Menaquinol 8 [cytosol] + 2 H+ [extracellularC] | several | 1.6.5.3 | - | -
t_Ubiquinone-8 | Ubiquinone-8 [boundary] ⇌ Ubiquinone-8 [cytosol] | several | - | - | -
t_2-Oxobutyrate | 2-Oxobutyrate [boundary] ⇌ 2-Oxobutyrate [cytosol] | several | - | - | -
t_3MOP | 3MOP [boundary] ⇌ 3MOP [cytosol] | several | - | - | -
t_ABEE | ABEE [boundary] ⇌ ABEE [cytosol] | several | - | - | -
t_Neu5Ac | Neu5Ac [boundary] ⇌ Neu5Ac [cytosol] | several | - | - | -
t_Glycerol-3-phosphate | Glycerol-3-phosphate [boundary] ⇌ Glycerol-3-phosphate [cytosol] | several | - | - | -
t_H+ | H+ [boundary] ⇌ H+ [cytosol] | several | - | - | -
t_indol | indol [boundary] ⇌ indol [cytosol] | several | - | - | -
t_Nicotinamide ribonucleotide | Nicotinamide ribonucleotide [boundary] ⇌ Nicotinamide ribonucleotide [cytosol] | several | - | - | -
t_PAN | PAN [boundary] ⇌ PAN [cytosol] | several | - | - | -
t_Pyridoxal phosphate | Pyridoxal phosphate [boundary] ⇌ Pyridoxal phosphate [cytosol] | several | - | - | -
t_Zn2+ | Zn2+ [boundary] ⇌ Zn2+ [cytosol] | several | - | - | -
t_1,2-Diacyl-sn-glycerol dioctadecanoyl | 1,2-Diacyl-sn-glycerol dioctadecanoyl [boundary] ⇌ 1,2-Diacyl-sn-glycerol dioctadecanoyl [cytosol] | several | - | - | -
t_meso-2,6-Diaminopimelate | meso-2,6-Diaminopimelate [boundary] ⇌ meso-2,6-Diaminopimelate [cytosol] | several | - | - | -
t_L-Serine | L-Serine [boundary] ⇌ L-Serine [cytosol] | several | - | - | -
t_D-Fructose | D-Fructose [boundary] ⇌ D-Fructose [cytosol] | several | - | - | -
t_D-Mannose | D-Mannose [boundary] ⇌ D-Mannose [cytosol] | several | - | - | -
t_Cholesterol | Cholesterol [boundary] ⇌ Cholesterol [cytosol] | several | - | - | -
t_Oxalate | Oxalate [boundary] ⇌ Oxalate [cytosol] | several | - | - | -
t_L-Rhamnose | L-Rhamnose [boundary] ⇌ L-Rhamnose [cytosol] | several | - | - | -
t_beta D-Galactose | beta D-Galactose [boundary] ⇌ beta D-Galactose [cytosol] | several | - | - | -
t_L-Fucose | L-Fucose [boundary] ⇌ L-Fucose [cytosol] | several | - | - | -
t_Arabinan | Arabinan [boundary] ⇌ Arabinan [cytosol] | several | - | - | -
t_Starch | Starch [boundary] ⇌ Starch [cytosol] | several | - | - | -
t_octanoate | octanoate [boundary] ⇌ octanoate [cytosol] | several | - | - | -
t_Melibiose | Melibiose [boundary] ⇌ Melibiose [cytosol] | several | - | - | -
t_Amylose | Amylose [boundary] ⇌ Amylose [cytosol] | several | - | - | -
t_Raffinose_Melitose | Melitose [boundary] ⇌ Melitose [cytosol] | several | - | - | -
t_Isovaleric_acid | Isovaleric acid [boundary] ⇌ Isovaleric acid [cytosol] | several | - | - | -
t_H2O2 | H2O2 [boundary] ⇌ H2O2 [cytosol] | several | - | - | -
NADH dehydrogenase (ubiquinone-8 & 3 protons) (periplasm) | NADH [cytosol] + 4 H+ [cytosol] + Ubiquinone-8 [cytosol] → NAD [cytosol] + Ubiquinol-8 [cytosol] + 3 H+ [extracellularC] | several | 1.6.5.3 | - | -
NADH:ubiquinone oxidoreductase | QH2 [cytosol] → Q [cytosol] + 2 H+ [extracellularC] | several | 1.6.5.3, 1.6.99.3 | - | -
NADH dehydrogenase (ubiquinone-8 & 4 protons) | NADH [cytosol] + 5 H+ [cytosol] + Ubiquinone-8 [cytosol] → NAD [cytosol] + Ubiquinol-8 [cytosol] + 4 H+ [extracellularC] | several | 1.6.5.3 | - | -
NADH dehydrogenase (ubiquinone-8 & 3.5 protons) | NADH [cytosol] + 4.5 H+ [cytosol] + Ubiquinone-8 [cytosol] → NAD [cytosol] + Ubiquinol-8 [cytosol] + 3.5 H+ [extracellularC] | several | 1.6.5.3 | - | -
t_Sulfite | Sulfite [boundary] ⇌ Sulfite [cytosol] | several | - | - | -
Nitrite Reductase | 3 methymenaquinol 7 [cytosol] + 2 H+ [extracellular] + Nitrite [extracellular] → 3 methylmenaquinone 7 [cytosol] + NH3 [extracellular] + 2 H2O [extracellular] | several | 1.7.2.2 | - | -
NADH dehydrogenase (methylmenaquinone-7 & 4 protons) | NADH [cytosol] + 5 H+ [cytosol] + methylmenaquinone 7 [cytosol] → NAD [cytosol] + methymenaquinol 7 [cytosol] + 4 H+ [extracellularC] | several | 1.6.5.3 | - | -

Subsystem: Transport